Cardiolipin Biosynthesis CL(i-13:0/19:0/a-21:0/i-24:0) (SMP0710525)

Organism: Rattus norvegicus
Category: Metabolite Pathway / Metabolic
Propagated by homology from SMP0245604

Description
Cardiolipin (CL) is an important component of the inner mitochondrial membrane where it constitutes about 20% of the total lipid composition. It is essential for the optimal function of numerous enzymes that are involved in mitochondrial energy metabolism (Wikipedia). Cardiolipin biosynthesis occurs mainly in the mitochondria, but there also exists an alternative synthesis route for CDP-diacylglycerol that takes place in the endoplasmic reticulum. This second route may supplement this pathway. All membrane-localized enzymes are coloured dark green in the image. First, dihydroxyacetone phosphate (or glycerone phosphate) from glycolysis is used by the cytosolic enzyme glycerol-3-phosphate dehydrogenase [NAD(+)] to synthesize sn-glycerol 3-phosphate. Second, the mitochondrial outer membrane enzyme glycerol-3-phosphate acyltransferase esterifies an acyl-group to the sn-1 position of sn-glycerol 3-phosphate to form 1-acyl-sn-glycerol 3-phosphate (lysophosphatidic acid or LPA). Third, the enzyme 1-acyl-sn-glycerol-3-phosphate acyltransferase converts LPA into phosphatidic acid (PA or 1,2-diacyl-sn-glycerol 3-phosphate) by esterifying an acyl-group to the sn-2 position of the glycerol backbone. PA is then transferred to the inner mitochondrial membrane to continue cardiolipin synthesis. Fourth, magnesium-dependent phosphatidate cytidylyltransferase catalyzes the conversion of PA into CDP-diacylglycerol. Fifth, CDP-diacylglycerol--glycerol-3-phosphate 3-phosphatidyltransferase synthesizes phosphatidylglycerophosphate (PGP). Sixth, phosphatidylglycerophosphatase and protein-tyrosine phosphatase dephosphorylates PGP to form phosphatidylglycerol (PG). Last, cardiolipin synthase catalyzes the synthesis of cardiolipin by transferring a phosphatidyl group from a second CDP-diacylglycerol to PG. It requires a divalent metal cation cofactor.

References
PMID 15057822, PMID 22673903, PMID 15489334, PMID 15632090